A KEGG organism pathway
Organism: Campylobacter avium (Prokaryotes > Bacteria > Campylobacterota > Campylobacter)
Genes are placed on KEGG's reference pathway by orthology. The organism may not use every step.

## Reaction sequence 1
1. Pyruvate => (S)-2-Acetolactate. (S)-2-Acetolactate + CO2 <=> 2 Pyruvate (R00226, EC 2.2.1.6). Catalysed by acetolactate synthase I/II/III large subunit: ilvI (CAV_1383); acetolactate synthase I/III small subunit: ilvH (CAV_1384).
2. (S)-2-Acetolactate <=> 3-Hydroxy-3-methyl-2-oxobutanoic acid (R05071, EC 1.1.1.86). Catalysed by ketol-acid reductoisomerase: ilvC (CAV_1385).
3. 3-Hydroxy-3-methyl-2-oxobutanoic acid => (R)-2,3-Dihydroxy-3-methylbutanoate. (R)-2,3-Dihydroxy-3-methylbutanoate + NADP+ <=> 3-Hydroxy-3-methyl-2-oxobutanoic acid + NADPH + H+ (R04440, EC 1.1.1.86). Catalysed by ketol-acid reductoisomerase: ilvC.
* Alternative to steps 2-3: (S)-2-Acetolactate => (R)-2,3-Dihydroxy-3-methylbutanoate. (R)-2,3-Dihydroxy-3-methylbutanoate + NADP+ <=> (S)-2-Acetolactate + NADPH + H+ (R04439, EC 1.1.1.86). Catalysed by ketol-acid reductoisomerase: ilvC.
4. (R)-2,3-Dihydroxy-3-methylbutanoate => 3-Methyl-2-oxobutanoic acid. (R)-2,3-Dihydroxy-3-methylbutanoate <=> 3-Methyl-2-oxobutanoic acid + H2O (R04441, EC 4.2.1.9). Catalysed by dihydroxy-acid dehydratase: ilvD (CAV_0124).
5. 3-Methyl-2-oxobutanoic acid <=> L-Valine. L-Valine + 2-Oxoglutarate <=> 3-Methyl-2-oxobutanoic acid + L-Glutamate (R01214, EC 2.6.1.42). Catalysed by branched-chain amino acid aminotransferase: ilvE (CAV_1628).
6. New starting compound: 2-Oxobutanoate => (S)-2-Aceto-2-hydroxybutanoate. Pyruvate + 2-Oxobutanoate <=> (S)-2-Aceto-2-hydroxybutanoate + CO2 (R08648, EC 2.2.1.6). Catalysed by acetolactate synthase I/II/III large subunit: ilvI; acetolactate synthase I/III small subunit: ilvH.
7. (S)-2-Aceto-2-hydroxybutanoate <=> (R)-3-Hydroxy-3-methyl-2-oxopentanoate (R05069, EC 1.1.1.86). Catalysed by ketol-acid reductoisomerase: ilvC.
8. (R)-3-Hydroxy-3-methyl-2-oxopentanoate => (R)-2,3-Dihydroxy-3-methylpentanoate. (R)-2,3-Dihydroxy-3-methylpentanoate + NADP+ <=> (R)-3-Hydroxy-3-methyl-2-oxopentanoate + NADPH + H+ (R05068, EC 1.1.1.86). Catalysed by ketol-acid reductoisomerase: ilvC.
9. (R)-2,3-Dihydroxy-3-methylpentanoate => (S)-3-Methyl-2-oxopentanoic acid. (R)-2,3-Dihydroxy-3-methylpentanoate <=> (S)-3-Methyl-2-oxopentanoic acid + H2O (R05070, EC 4.2.1.9). Catalysed by dihydroxy-acid dehydratase: ilvD.
10. (S)-3-Methyl-2-oxopentanoic acid <=> L-Isoleucine. L-Isoleucine + 2-Oxoglutarate <=> (S)-3-Methyl-2-oxopentanoic acid + L-Glutamate (R02199, EC 2.6.1.42). Catalysed by branched-chain amino acid aminotransferase: ilvE.

## Reaction sequence 2
1. L-Aspartate => 4-Phospho-L-aspartate. ATP + L-Aspartate <=> ADP + 4-Phospho-L-aspartate (R00480, EC 2.7.2.4). Catalysed by aspartate kinase: lysC (CAV_0722).
2. 4-Phospho-L-aspartate => L-Aspartate 4-semialdehyde. L-Aspartate 4-semialdehyde + Orthophosphate + NADP+ <=> 4-Phospho-L-aspartate + NADPH + H+ (R02291, EC 1.2.1.11). Catalysed by aspartate-semialdehyde dehydrogenase: asd (CAV_0402).
3. L-Aspartate 4-semialdehyde => (2S,4S)-4-Hydroxy-2,3,4,5-tetrahydrodipicolinate. L-Aspartate 4-semialdehyde + Pyruvate <=> (2S,4S)-4-Hydroxy-2,3,4,5-tetrahydrodipicolinate + H2O (R10147, EC 4.3.3.7). Catalysed by 4-hydroxy-tetrahydrodipicolinate synthase: dapA (CAV_0648).
4. (2S,4S)-4-Hydroxy-2,3,4,5-tetrahydrodipicolinate => 2,3,4,5-Tetrahydrodipicolinate. 2,3,4,5-Tetrahydrodipicolinate + NAD+ + H2O <=> (2S,4S)-4-Hydroxy-2,3,4,5-tetrahydrodipicolinate + NADH + H+ (R04198, EC 1.17.1.8). Catalysed by 4-hydroxy-tetrahydrodipicolinate reductase: dapB (CAV_1565). Alternatively: 2,3,4,5-Tetrahydrodipicolinate + NADP+ + H2O <=> (2S,4S)-4-Hydroxy-2,3,4,5-tetrahydrodipicolinate + NADPH + H+ (R04199, EC 1.17.1.8). Catalysed by 4-hydroxy-tetrahydrodipicolinate reductase: dapB.
5. 2,3,4,5-Tetrahydrodipicolinate => N-Succinyl-2-L-amino-6-oxoheptanedioate. Succinyl-CoA + 2,3,4,5-Tetrahydrodipicolinate + H2O <=> CoA + N-Succinyl-2-L-amino-6-oxoheptanedioate (R04365, EC 2.3.1.117). Catalysed by 2,3,4,5-tetrahydropyridine-2,6-dicarboxylate N-succinyltransferase: dapD (CAV_0234).
6. N-Succinyl-2-L-amino-6-oxoheptanedioate => N-Succinyl-LL-2,6-diaminoheptanedioate. N-Succinyl-LL-2,6-diaminoheptanedioate + 2-Oxoglutarate <=> N-Succinyl-2-L-amino-6-oxoheptanedioate + L-Glutamate (R04475, EC 2.6.1.17). Catalysed by acetylornithine/N-succinyldiaminopimelate aminotransferase: argD (CAV_1646).
7. N-Succinyl-LL-2,6-diaminoheptanedioate => LL-2,6-Diaminoheptanedioate. N-Succinyl-LL-2,6-diaminoheptanedioate + H2O <=> Succinate + LL-2,6-Diaminoheptanedioate (R02734, EC 3.5.1.18). Catalysed by succinyl-diaminopimelate desuccinylase: dapE (CAV_1314).
8. LL-2,6-Diaminoheptanedioate <=> meso-2,6-Diaminoheptanedioate (R02735, EC 5.1.1.7). Catalysed by diaminopimelate epimerase: dapF (CAV_1734).
9. meso-2,6-Diaminoheptanedioate => L-Lysine. meso-2,6-Diaminoheptanedioate <=> L-Lysine + CO2 (R00451, EC 4.1.1.20). Catalysed by diaminopimelate decarboxylase: lysA (CAV_0125).

## Reaction sequence 3
1. 5-Phospho-alpha-D-ribose 1-diphosphate => 1-(5-Phospho-D-ribosyl)-ATP. 1-(5-Phospho-D-ribosyl)-ATP + Diphosphate <=> ATP + 5-Phospho-alpha-D-ribose 1-diphosphate (R01071, EC 2.4.2.17). Catalysed by ATP phosphoribosyltransferase: hisG(L) (CAV_0209).
2. 1-(5-Phospho-D-ribosyl)-ATP => Phosphoribosyl-AMP. 1-(5-Phospho-D-ribosyl)-ATP + H2O <=> Phosphoribosyl-AMP + Diphosphate (R04035, EC 3.6.1.31). Catalysed by phosphoribosyl-AMP cyclohydrolase / phosphoribosyl-ATP pyrophosphohydrolase: hisIE (CAV_0156).
3. Phosphoribosyl-AMP => 5-(5-Phospho-D-ribosylaminoformimino)-1-(5-phosphoribosyl)-imidazole-4-carboxamide. Phosphoribosyl-AMP + H2O <=> 5-(5-Phospho-D-ribosylaminoformimino)-1-(5-phosphoribosyl)-imidazole-4-carboxamide (R04037, EC 3.5.4.19). Catalysed by phosphoribosyl-AMP cyclohydrolase / phosphoribosyl-ATP pyrophosphohydrolase: hisIE.
4. 5-(5-Phospho-D-ribosylaminoformimino)-1-(5-phosphoribosyl)-imidazole-4-carboxamide <=> N-(5'-Phospho-D-1'-ribulosylformimino)-5-amino-1-(5''-phospho-D-ribosyl)-4-imidazolecarboxamide (R04640, EC 5.3.1.16). Catalysed by phosphoribosylformimino-5-aminoimidazole carboxamide ribotide isomerase: hisA (CAV_0154).
5. N-(5'-Phospho-D-1'-ribulosylformimino)-5-amino-1-(5''-phospho-D-ribosyl)-4-imidazolecarboxamide => D-erythro-1-(Imidazol-4-yl)glycerol 3-phosphate. N-(5'-Phospho-D-1'-ribulosylformimino)-5-amino-1-(5''-phospho-D-ribosyl)-4-imidazolecarboxamide + L-Glutamine <=> D-erythro-1-(Imidazol-4-yl)glycerol 3-phosphate + 1-(5'-Phosphoribosyl)-5-amino-4-imidazolecarboxamide + L-Glutamate (R04558, EC 4.3.2.10). Catalysed by imidazole glycerol-phosphate synthase subunit HisF: hisF (CAV_0155); imidazole glycerol-phosphate synthase subunit HisH: hisH (CAV_0153).
6. D-erythro-1-(Imidazol-4-yl)glycerol 3-phosphate => 3-(Imidazol-4-yl)-2-oxopropyl phosphate. D-erythro-1-(Imidazol-4-yl)glycerol 3-phosphate <=> 3-(Imidazol-4-yl)-2-oxopropyl phosphate + H2O (R03457, EC 4.2.1.19). Catalysed by imidazoleglycerol-phosphate dehydratase / histidinol-phosphatase: hisBJ (CAV_0207).
7. 3-(Imidazol-4-yl)-2-oxopropyl phosphate => L-Histidinol phosphate. L-Histidinol phosphate + 2-Oxoglutarate <=> 3-(Imidazol-4-yl)-2-oxopropyl phosphate + L-Glutamate (R03243, EC 2.6.1.9). Catalysed by histidinol-phosphate aminotransferase: hisC (CAV_0177), CAV_0303.
8. L-Histidinol phosphate => L-Histidinol. L-Histidinol phosphate + H2O <=> L-Histidinol + Orthophosphate (R03013, EC 3.1.3.15). Catalysed by imidazoleglycerol-phosphate dehydratase / histidinol-phosphatase: hisBJ.
9. L-Histidinol => L-Histidinal. L-Histidinol + NAD+ <=> L-Histidinal + NADH + H+ (R03012, EC 1.1.1.23). Catalysed by histidinol dehydrogenase: hisD (CAV_0208).
10. L-Histidinal => L-Histidine. L-Histidinal + H2O + NAD+ <=> L-Histidine + NADH + H+ (R01163, EC 1.1.1.23). Catalysed by histidinol dehydrogenase: hisD.

## Reaction sequence 4
1. Phosphoenolpyruvate + D-Erythrose 4-phosphate => 2-Dehydro-3-deoxy-D-arabino-heptonate 7-phosphate. Phosphoenolpyruvate + D-Erythrose 4-phosphate + H2O <=> 2-Dehydro-3-deoxy-D-arabino-heptonate 7-phosphate + Orthophosphate (R01826, EC 2.5.1.54). Catalysed by 3-deoxy-7-phosphoheptulonate synthase: aroG (CAV_0529); 3-deoxy-7-phosphoheptulonate synthase: CAV_0309.
2. 2-Dehydro-3-deoxy-D-arabino-heptonate 7-phosphate => 3-Dehydroquinate. 2-Dehydro-3-deoxy-D-arabino-heptonate 7-phosphate <=> 3-Dehydroquinate + Orthophosphate (R03083, EC 4.2.3.4). Catalysed by 3-dehydroquinate synthase: aroB (CAV_0851).
3. 3-Dehydroquinate => 3-Dehydroshikimate. 3-Dehydroquinate <=> 3-Dehydroshikimate + H2O (R03084, EC 4.2.1.10). Catalysed by 3-dehydroquinate dehydratase II: aroD (CAV_0249).
4. 3-Dehydroshikimate => Shikimate. Shikimate + NADP+ <=> 3-Dehydroshikimate + NADPH + H+ (R02413, EC 1.1.1.25). Catalysed by shikimate dehydrogenase: aroE (CAV_0429).
5. Shikimate => Shikimate 3-phosphate. ATP + Shikimate <=> ADP + Shikimate 3-phosphate (R02412, EC 2.7.1.71). Catalysed by shikimate kinase: aroK (CAV_0166).
6. Shikimate 3-phosphate => 5-O-(1-Carboxyvinyl)-3-phosphoshikimate. Phosphoenolpyruvate + Shikimate 3-phosphate <=> Orthophosphate + 5-O-(1-Carboxyvinyl)-3-phosphoshikimate (R03460, EC 2.5.1.19). Catalysed by 3-phosphoshikimate 1-carboxyvinyltransferase: aroA (CAV_0797).
7. 5-O-(1-Carboxyvinyl)-3-phosphoshikimate => Chorismate. 5-O-(1-Carboxyvinyl)-3-phosphoshikimate <=> Chorismate + Orthophosphate (R01714, EC 4.2.3.5). Catalysed by chorismate synthase: aroC (CAV_1636).

## Reaction sequence 5
1. Chorismate => Anthranilate. Chorismate + Ammonia <=> Anthranilate + Pyruvate + H2O (R00985, EC 4.1.3.27). Catalysed by anthranilate synthase component I: trpE (CAV_1247); anthranilate synthase/phosphoribosyltransferase: trpDG (CAV_1248). Alternatively: Chorismate + L-Glutamine <=> Anthranilate + Pyruvate + L-Glutamate (R00986, EC 4.1.3.27). Catalysed by anthranilate synthase component I: trpE; anthranilate synthase/phosphoribosyltransferase: trpDG.
2. Anthranilate => N-(5-Phospho-D-ribosyl)anthranilate. N-(5-Phospho-D-ribosyl)anthranilate + Diphosphate <=> Anthranilate + 5-Phospho-alpha-D-ribose 1-diphosphate (R01073, EC 2.4.2.18). Catalysed by anthranilate synthase/phosphoribosyltransferase: trpDG.
3. N-(5-Phospho-D-ribosyl)anthranilate <=> 1-(2-Carboxyphenylamino)-1-deoxy-D-ribulose 5-phosphate (R03509, EC 5.3.1.24). Catalysed by phosphoribosylanthranilate isomerase: trpF (CAV_1249).
4. 1-(2-Carboxyphenylamino)-1-deoxy-D-ribulose 5-phosphate => Indoleglycerol phosphate. 1-(2-Carboxyphenylamino)-1-deoxy-D-ribulose 5-phosphate <=> Indoleglycerol phosphate + CO2 + H2O (R03508, EC 4.1.1.48). Catalysed by indole-3-glycerol phosphate synthase: trpC (CAV_1237).
5. Indoleglycerol phosphate => L-Tryptophan. L-Serine + Indoleglycerol phosphate <=> L-Tryptophan + D-Glyceraldehyde 3-phosphate + H2O (R02722, EC 4.2.1.20). Catalysed by tryptophan synthase alpha chain: trpA (CAV_1251); tryptophan synthase beta chain: trpB (CAV_1250).

## Reaction sequence 6
1. Glycerone phosphate <=> D-Glyceraldehyde 3-phosphate. D-Glyceraldehyde 3-phosphate <=> Glycerone phosphate (R01015, EC 5.3.1.1). Catalysed by triosephosphate isomerase (TIM): tpiA (CAV_0677).
2. D-Glyceraldehyde 3-phosphate <=> 3-Phospho-D-glyceroyl phosphate. D-Glyceraldehyde 3-phosphate + Orthophosphate + NAD+ <=> 3-Phospho-D-glyceroyl phosphate + NADH + H+ (R01061, EC 1.2.1.12). Catalysed by glyceraldehyde 3-phosphate dehydrogenase (phosphorylating): gapA (CAV_0679).
3. 3-Phospho-D-glyceroyl phosphate <=> 3-Phospho-D-glycerate. ATP + 3-Phospho-D-glycerate <=> ADP + 3-Phospho-D-glyceroyl phosphate (R01512, EC 2.7.2.3). Catalysed by phosphoglycerate kinase: pgk (CAV_0678).
4. 3-Phospho-D-glycerate <=> 2-Phospho-D-glycerate. 2-Phospho-D-glycerate <=> 3-Phospho-D-glycerate (R01518, EC 5.4.2.12). Catalysed by 2,3-bisphosphoglycerate-independent phosphoglycerate mutase: pgm (CAV_0387).
5. 2-Phospho-D-glycerate <=> Phosphoenolpyruvate. 2-Phospho-D-glycerate <=> Phosphoenolpyruvate + H2O (R00658, EC 4.2.1.11). Catalysed by enolase 1/2/3: eno (CAV_1631).
6. Phosphoenolpyruvate => Pyruvate. ATP + Pyruvate <=> ADP + Phosphoenolpyruvate (R00200, EC 2.7.1.40). Catalysed by pyruvate kinase: pykF (CAV_0417).

## Reaction sequence 7
1. L-Aspartate => 4-Phospho-L-aspartate. Reaction R00480 (lysC), as in step 1 of reaction sequence 2.
2. 4-Phospho-L-aspartate => L-Aspartate 4-semialdehyde. Reaction R02291 (asd), as in step 2 of reaction sequence 2.
3. L-Aspartate 4-semialdehyde => L-Homoserine. L-Homoserine + NAD+ <=> L-Aspartate 4-semialdehyde + NADH + H+ (R01773, EC 1.1.1.3). Catalysed by homoserine dehydrogenase: hom (CAV_1552). Alternatively: L-Homoserine + NADP+ <=> L-Aspartate 4-semialdehyde + NADPH + H+ (R01775, EC 1.1.1.3). Catalysed by homoserine dehydrogenase: hom.
4. L-Homoserine => O-Phospho-L-homoserine. ATP + L-Homoserine <=> ADP + O-Phospho-L-homoserine (R01771, EC 2.7.1.39). Catalysed by homoserine kinase: thrB (CAV_0132).
5. O-Phospho-L-homoserine => L-Threonine. O-Phospho-L-homoserine + H2O <=> L-Threonine + Orthophosphate (R01466, EC 4.2.3.1). Catalysed by threonine synthase: thrC (CAV_0616).

## Reaction sequence 8
1. D-Fructose 6-phosphate + D-Glyceraldehyde 3-phosphate <=> D-Erythrose 4-phosphate + D-Xylulose 5-phosphate (R01067, EC 2.2.1.1). Catalysed by transketolase: tkt (CAV_0224).
2. D-Erythrose 4-phosphate + D-Fructose 6-phosphate <=> Sedoheptulose 7-phosphate + D-Glyceraldehyde 3-phosphate. Sedoheptulose 7-phosphate + D-Glyceraldehyde 3-phosphate <=> D-Erythrose 4-phosphate + D-Fructose 6-phosphate (R08575, EC 2.2.1.2). Catalysed by transaldolase: tal (CAV_0118).
3. Sedoheptulose 7-phosphate + D-Glyceraldehyde 3-phosphate <=> D-Ribose 5-phosphate + D-Xylulose 5-phosphate (R01641, EC 2.2.1.1). Catalysed by transketolase: tkt.
4. D-Xylulose 5-phosphate <=> D-Ribulose 5-phosphate. D-Ribulose 5-phosphate <=> D-Xylulose 5-phosphate (R01529, EC 5.1.3.1). Catalysed by ribulose-phosphate 3-epimerase: CAV_0308, rpe (CAV_0434).
5. D-Ribulose 5-phosphate <=> D-Ribose 5-phosphate. D-Ribose 5-phosphate <=> D-Ribulose 5-phosphate (R01056, EC 5.3.1.6). Catalysed by ribose 5-phosphate isomerase B: rpiB (CAV_1262).

## Reaction sequence 9
1. 3-Phospho-D-glycerate <=> 3-Phosphonooxypyruvate. 3-Phospho-D-glycerate + NAD+ <=> 3-Phosphonooxypyruvate + NADH + H+ (R01513, EC 1.1.1.95). Catalysed by D-3-phosphoglycerate dehydrogenase / 2-oxoglutarate reductase: serA (CAV_0801).
2. 3-Phosphonooxypyruvate <=> O-Phospho-L-serine. O-Phospho-L-serine + 2-Oxoglutarate <=> 3-Phosphonooxypyruvate + L-Glutamate (R04173, EC 2.6.1.52). Catalysed by phosphoserine aminotransferase: serC (CAV_0185).
3. O-Phospho-L-serine => L-Serine. O-Phospho-L-serine + H2O <=> L-Serine + Orthophosphate (R00582, EC 3.1.3.3). Catalysed by phosphoserine phosphatase: serB (CAV_0117).

## Reaction sequence 10
1. Oxaloacetate + Acetyl-CoA => Citrate. Citrate + CoA <=> Acetyl-CoA + H2O + Oxaloacetate (R00351, EC 2.3.3.1, 2.3.3.5). Catalysed by citrate synthase: gltA (CAV_1559); 2-methylcitrate synthase: prpC (CAV_0694).
2. Citrate => Isocitrate. Citrate <=> cis-Aconitate + H2O (R01325, EC 4.2.1.3). Catalysed by aconitate hydratase 2 / 2-methylisocitrate dehydratase: acnB (CAV_0484). Then: Isocitrate <=> cis-Aconitate + H2O (R01900, EC 4.2.1.3). Catalysed by aconitate hydratase 2 / 2-methylisocitrate dehydratase: acnB. Alternatively: Citrate <=> Isocitrate (R01324, EC 4.2.1.3). Catalysed by aconitate hydratase 2 / 2-methylisocitrate dehydratase: acnB.
3. Isocitrate => 2-Oxoglutarate. Isocitrate + NADP+ <=> Oxalosuccinate + NADPH + H+ (R01899, EC 1.1.1.42). Catalysed by isocitrate dehydrogenase: icd (CAV_1136). Then: Oxalosuccinate <=> 2-Oxoglutarate + CO2 (R00268, EC 1.1.1.42). Catalysed by isocitrate dehydrogenase: icd. Alternatively: Isocitrate + NADP+ <=> 2-Oxoglutarate + CO2 + NADPH + H+ (R00267, EC 1.1.1.42). Catalysed by isocitrate dehydrogenase: icd.

## Reaction sequence 11
1. Carbamoyl phosphate + L-Ornithine => L-Citrulline. Carbamoyl phosphate + L-Ornithine <=> Orthophosphate + L-Citrulline (R01398, EC 2.1.3.3). Catalysed by ornithine carbamoyltransferase: argF (CAV_0444).
2. L-Citrulline + L-Aspartate => N-(L-Arginino)succinate. ATP + L-Citrulline + L-Aspartate <=> AMP + Diphosphate + N-(L-Arginino)succinate (R01954, EC 6.3.4.5). Catalysed by argininosuccinate synthase: argG (CAV_0889).
3. N-(L-Arginino)succinate => L-Arginine + Fumarate. N-(L-Arginino)succinate <=> Fumarate + L-Arginine (R01086, EC 4.3.2.1). Catalysed by argininosuccinate lyase: argH (CAV_0793).

## Reaction sequence 12
1. L-Serine => O-Acetyl-L-serine. L-Serine + Acetyl-CoA <=> O-Acetyl-L-serine + CoA (R00586, EC 2.3.1.30). Catalysed by serine O-acetyltransferase: cysE (CAV_1053).
2. O-Acetyl-L-serine + Hydrogen sulfide => L-Cysteine. O-Acetyl-L-serine + Hydrogen sulfide <=> L-Cysteine + Acetate (R00897, EC 2.5.1.47). Catalysed by cysteine synthase: cysK (CAV_0372).

## Reaction sequence 13 (genes listed for only part of it)
1. L-Aspartate => 4-Phospho-L-aspartate. Reaction R00480 (lysC), as in step 1 of reaction sequence 2.
2. 4-Phospho-L-aspartate => L-Aspartate 4-semialdehyde. Reaction R02291 (asd), as in step 2 of reaction sequence 2.
3. L-Aspartate 4-semialdehyde => L-Homoserine. Reaction R01773 (hom), as in step 3 of reaction sequence 7. Alternatively: Reaction R01775 (hom), as in step 3 of reaction sequence 7.
4. L-Homoserine => O-Succinyl-L-homoserine. Succinyl-CoA + L-Homoserine <=> CoA + O-Succinyl-L-homoserine (R01777, EC 2.3.1.46). Catalysed by homoserine O-succinyltransferase/O-acetyltransferase: metA (CAV_1716).
5. O-Succinyl-L-homoserine => L-Cystathionine. Reaction R03260. No gene is listed for this step.
6. From the product of step 3: L-Homoserine => O-Phospho-L-homoserine. Reaction R01771 (thrB), as in step 4 of reaction sequence 7.
7. O-Phospho-L-homoserine => L-Cystathionine. Reaction R13363. No gene is listed for this step.
8. L-Cystathionine => L-Homocysteine. L-Cystathionine + H2O <=> L-Homocysteine + Ammonia + Pyruvate (R01286, EC 4.4.1.13). Catalysed by cysteine-S-conjugate beta-lyase: metC (CAV_1057); cysteine-S-conjugate beta-lyase: CAV_1286.
9. L-Homocysteine => L-Methionine. 5-Methyltetrahydropteroyltri-L-glutamate + L-Homocysteine <=> Tetrahydropteroyltri-L-glutamate + L-Methionine (R04405, EC 2.1.1.14). Catalysed by 5-methyltetrahydropteroyltriglutamate--homocysteine methyltransferase: metE (CAV_1083).

## Reaction sequence 14 (genes listed for only part of it)
1. L-Glutamate => N-Acetyl-L-glutamate. Acetyl-CoA + L-Glutamate <=> CoA + N-Acetyl-L-glutamate (R00259, EC 2.3.1.1). Catalysed by N-acetylglutamate synthase: argO (CAV_0063).
2. N-Acetyl-L-glutamate => N-Acetyl-L-glutamate 5-phosphate. ATP + N-Acetyl-L-glutamate <=> ADP + N-Acetyl-L-glutamate 5-phosphate (R02649, EC 2.7.2.8). Catalysed by acetylglutamate kinase: argB (CAV_1647).
3. N-Acetyl-L-glutamate 5-phosphate => N-Acetyl-L-glutamate 5-semialdehyde. N-Acetyl-L-glutamate 5-semialdehyde + Orthophosphate + NADP+ <=> N-Acetyl-L-glutamate 5-phosphate + NADPH + H+ (R03443, EC 1.2.1.38). Catalysed by N-acetyl-gamma-glutamyl-phosphate reductase: argC (CAV_0064).
4. N-Acetyl-L-glutamate 5-semialdehyde => N-Acetylornithine. N-Acetylornithine + 2-Oxoglutarate <=> N-Acetyl-L-glutamate 5-semialdehyde + L-Glutamate (R02283, EC 2.6.1.11). Catalysed by acetylornithine/N-succinyldiaminopimelate aminotransferase: argD.
5. N-Acetylornithine + Carbamoyl phosphate => N-Acetyl-L-citrulline. Reaction R07245. No gene is listed for this step.
6. N-Acetyl-L-citrulline => L-Citrulline. Reaction R09107. No gene is listed for this step.
7. L-Citrulline + L-Aspartate => N-(L-Arginino)succinate. Reaction R01954 (argG), as in step 2 of reaction sequence 11.
8. N-(L-Arginino)succinate => L-Arginine + Fumarate. Reaction R01086 (argH), as in step 3 of reaction sequence 11.

## Reaction sequence 15
1. Chorismate <=> Prephenate (R01715, EC 5.4.99.5). Catalysed by chorismate mutase / prephenate dehydratase: pheA (CAV_0176).
2. Prephenate => 3-(4-Hydroxyphenyl)pyruvate. Prephenate + NAD+ <=> 3-(4-Hydroxyphenyl)pyruvate + CO2 + NADH + H+ (R01728, EC 1.3.1.12). Catalysed by prephenate dehydrogenase: tyrA (CAV_0136).
3. 3-(4-Hydroxyphenyl)pyruvate => L-Tyrosine. L-Tyrosine + 2-Oxoglutarate <=> 3-(4-Hydroxyphenyl)pyruvate + L-Glutamate (R00734, EC 2.6.1.1, 2.6.1.9). Catalysed by aspartate aminotransferase: aspB (CAV_1054); histidinol-phosphate aminotransferase: hisC, CAV_0303.

## Reaction sequence 16 (genes listed for only part of it)
1. Pyruvate => (R)-2-Methylmalate. Reaction R07399. No gene is listed for this step.
2. (R)-2-Methylmalate => 2-Methylmaleate. (R)-2-Methylmalate <=> 2-Methylmaleate + H2O (R03896, EC 4.2.1.35). Catalysed by 3-isopropylmalate/(R)-2-methylmalate dehydratase large subunit: leuC (CAV_1727); 3-isopropylmalate/(R)-2-methylmalate dehydratase small subunit: leuD (CAV_1728).
3. 2-Methylmaleate => D-erythro-3-Methylmalate. 2-Methylmaleate + H2O <=> D-erythro-3-Methylmalate (R03898, EC 4.2.1.35). Catalysed by 3-isopropylmalate/(R)-2-methylmalate dehydratase large subunit: leuC; 3-isopropylmalate/(R)-2-methylmalate dehydratase small subunit: leuD.
4. D-erythro-3-Methylmalate => 2-Oxobutanoate. 2-Oxobutanoate + CO2 + NADH + H+ <=> D-erythro-3-Methylmalate + NAD+ (R00994, EC 1.1.1.85). Catalysed by 3-isopropylmalate dehydrogenase: leuB (CAV_1729).

## Further reactions
* L-Threonine => 2-Oxobutanoate. L-Threonine <=> 2-Oxobutanoate + Ammonia (R00996, EC 4.3.1.19). Catalysed by threonine dehydratase: ilvA (CAV_0478).
* L-Methionine => S-Adenosyl-L-methionine. Orthophosphate + Diphosphate + S-Adenosyl-L-methionine <=> ATP + L-Methionine + H2O (R00177, EC 2.5.1.6). Catalysed by S-adenosylmethionine synthetase: metK (CAV_1028).
* S-Ribosyl-L-homocysteine => L-Homocysteine. S-Ribosyl-L-homocysteine <=> (S)-4,5-Dihydroxypentane-2,3-dione + L-Homocysteine (R01291, EC 4.4.1.21). Catalysed by S-ribosylhomocysteine lyase: luxS (CAV_1725).
* L-Arginine => L-Ornithine + Urea. L-Arginine + H2O <=> L-Ornithine + Urea (R00551, EC 3.5.3.1). Catalysed by arginase: CAV_1715.
* D-Fructose 1,6-bisphosphate <=> D-Glyceraldehyde 3-phosphate. D-Fructose 1,6-bisphosphate <=> Glycerone phosphate + D-Glyceraldehyde 3-phosphate (R01068, EC 4.1.2.13). Catalysed by fructose-bisphosphate aldolase, class II: fbaA (CAV_0765).
* (S)-1-Pyrroline-5-carboxylate => L-Proline. L-Proline + NADP+ <=> (S)-1-Pyrroline-5-carboxylate + NADPH + H+ (R01251, EC 1.5.1.2). Catalysed by pyrroline-5-carboxylate reductase: proC (CAV_0622).
* Prephenate => Phenylpyruvate. Prephenate <=> Phenylpyruvate + H2O + CO2 (R01373, EC 4.2.1.51). Catalysed by chorismate mutase / prephenate dehydratase: pheA.
* Phenylpyruvate => L-Phenylalanine. L-Phenylalanine + 2-Oxoglutarate <=> Phenylpyruvate + L-Glutamate (R00694, EC 2.6.1.1, 2.6.1.9). Catalysed by aspartate aminotransferase: aspB; histidinol-phosphate aminotransferase: hisC, CAV_0303.
* L-Arogenate => L-Phenylalanine. L-Arogenate <=> L-Phenylalanine + H2O + CO2 (R00691, EC 4.2.1.51). Catalysed by chorismate mutase / prephenate dehydratase: pheA.
* D-Ribose 5-phosphate => 5-Phospho-alpha-D-ribose 1-diphosphate. ATP + D-Ribose 5-phosphate <=> AMP + 5-Phospho-alpha-D-ribose 1-diphosphate (R01049, EC 2.7.6.1). Catalysed by ribose-phosphate pyrophosphokinase: prs (CAV_1275).
* Pyruvate => Oxaloacetate. ATP + Pyruvate + HCO3- <=> ADP + Orthophosphate + Oxaloacetate (R00344, EC 6.4.1.1). Catalysed by pyruvate carboxylase subunit A: pycA (CAV_1013); pyruvate carboxylase subunit B: pycB (CAV_0791).
* 3-Methyl-2-oxobutanoic acid => alpha-Isopropylmalate. alpha-Isopropylmalate + CoA <=> Acetyl-CoA + 3-Methyl-2-oxobutanoic acid + H2O (R01213, EC 2.3.3.13). Catalysed by 2-isopropylmalate synthase: CAV_1153, leuA (CAV_1726).
* alpha-Isopropylmalate => (2R,3S)-3-Isopropylmalate. (2R,3S)-3-Isopropylmalate <=> alpha-Isopropylmalate (R10170, EC 4.2.1.33). Catalysed by 3-isopropylmalate/(R)-2-methylmalate dehydratase large subunit: leuC; 3-isopropylmalate/(R)-2-methylmalate dehydratase small subunit: leuD.
* (2R,3S)-3-Isopropylmalate => 4-Methyl-2-oxopentanoate. (2R,3S)-3-Isopropylmalate + NAD+ <=> 4-Methyl-2-oxopentanoate + CO2 + NADH + H+ (R10052, EC 1.1.1.85). Catalysed by 3-isopropylmalate dehydrogenase: leuB.
* L-Aspartate <=> Oxaloacetate. L-Aspartate + 2-Oxoglutarate <=> Oxaloacetate + L-Glutamate (R00355, EC 2.6.1.1). Catalysed by aspartate aminotransferase: aspB.
* L-Glutamate => L-Glutamine. ATP + L-Glutamate + Ammonia <=> ADP + Orthophosphate + L-Glutamine (R00253, EC 6.3.1.2). Catalysed by glutamine synthetase: glnA (CAV_0513).
* L-Glutamine => L-Glutamate. 2 L-Glutamate + NADP+ <=> L-Glutamine + 2-Oxoglutarate + NADPH + H+ (R00114, EC 1.4.1.13). Catalysed by glutamate synthase (NADPH) large chain: gltB (CAV_1704); glutamate synthase (NADPH) small chain: gltD (CAV_1721).
* Glycine <=> L-Serine. 5,10-Methylenetetrahydrofolate + Glycine + H2O <=> Tetrahydrofolate + L-Serine (R00945, EC 2.1.2.1). Catalysed by glycine hydroxymethyltransferase: glyA (CAV_0426).
* L-Serine => Pyruvate. L-Serine <=> Pyruvate + Ammonia (R00220, EC 4.3.1.17, 4.3.1.19). Catalysed by L-serine dehydratase: sdaA (CAV_0045); threonine dehydratase: ilvA.
* (S)-1-Pyrroline-5-carboxylate => L-Proline. L-Proline + NAD+ <=> (S)-1-Pyrroline-5-carboxylate + NADH + H+ (R01248, EC 1.5.1.2). Catalysed by pyrroline-5-carboxylate reductase: proC.
* O-Phospho-L-serine => L-Cysteine. O-Phospho-L-serine + Hydrogen sulfide <=> L-Cysteine + Orthophosphate (R07274, EC 2.5.1.47). Catalysed by cysteine synthase: cysK.
* L-Histidinol => L-Histidine. L-Histidinol + 2 NAD+ + H2O <=> L-Histidine + 2 NADH + 2 H+ (R01158, EC 1.1.1.23). Catalysed by histidinol dehydrogenase: hisD.
* L-Leucine <=> 4-Methyl-2-oxopentanoate. L-Leucine + 2-Oxoglutarate <=> 4-Methyl-2-oxopentanoate + L-Glutamate (R01090, EC 2.6.1.42). Catalysed by branched-chain amino acid aminotransferase: ilvE.

Name of this pathway: Biosynthesis of amino acids - Campylobacter avium
KEGG pathway cavi01230
Class: Pathway map

This map presents a modular architecture of the biosynthesis pathways of twenty amino acids, which may be viewed as consisting of the core part and its extensions. The core part is the KEGG module for conversion of three-carbon compounds from glyceraldehyde-3P to pyruvate, together with the pathways around serine and glycine. This KEGG module is the most conserved one in the KEGG MODULE database and is found in almost all the completely sequenced genomes. The extensions are the pathways containing the reaction modules RM001, RM033, RM032, and RM002 for biosynthesis of branched-chain amino acids (left) and basic amino acids (bottom), and the pathways for biosynthesis of histidine and aromatic amino acids (top right). It is interesting to note that the so-called essential amino acids that cannot be synthesized in human and other organisms generally appear in these extensions. Furthermore, the bottom extension of basic amino acids appears to be most divergent containing multiple pathways for lysine biosynthesis and multiple gene sets for arginine biosynthesis.

## Modules complete in this genome
* Valine/isoleucine biosynthesis, pyruvate => valine / 2-oxobutanoate => isoleucine (M00019)
* Serine biosynthesis, glycerate-3P => serine (M00020)
* Cysteine biosynthesis, serine => cysteine (M00021)
* Shikimate pathway, phosphoenolpyruvate + erythrose-4P => chorismate (M00022)
* Tryptophan biosynthesis, chorismate => tryptophan (M00023)
* Histidine biosynthesis, PRPP => histidine (M00026)
* Citrate cycle, first carbon oxidation, oxaloacetate => 2-oxoglutarate (M00010)
* Glycolysis, core module involving three-carbon compounds (M00002)
* PRPP biosynthesis, ribose-5P => PRPP (M00005)
* Pentose phosphate pathway, non-oxidative phase, fructose-6P => ribose-5P (M00007)
* Lysine biosynthesis, succinyl-DAP pathway, aspartate => lysine (M00016)
* Threonine biosynthesis, aspartate => homoserine => threonine (M00018)
* Isoleucine biosynthesis, threonine => 2-oxobutanoate => isoleucine (M00570)
* Leucine biosynthesis, 2-oxoisovalerate => 2-oxoisocaproate (M00432)
* Arginine biosynthesis, ornithine => arginine (M00844)
